E. coli pgi21h (JBEI/jqmm): Pyruvate Metabolism
Organism: Escherichia coli str. K-12 substr. MG1655
7 reactions and 21 genes.

1. Acetate kinase, EC 2.7.2.1, 2.7.2.15
   Acetate + ATP <-> Acetyl phosphate + ADP  (cytosol)
   Genes: ackA [b2296] or purT [b1849] or tdcD [b3115]

2. Phosphotransacetylase, EC 2.3.1.8
   Acetyl CoA + Phosphate <-> Acetyl phosphate + CoA  (cytosol)
   Genes: pta [b2297] or eutD [b2458]

3. Acetyl-CoA synthetase, EC 6.2.1.1
   Acetate + ATP + CoA -> Acetyl CoA + AMP + Diphosphate  (cytosol)
   Genes: acs [b4069]

4. Acetaldehyde dehydrogenase
   Acetyl CoA + 2 H + 2 Nicotinamide adenine dinucleotide reduced -> CoA + Ethanol + 2 NAD+  (cytosol)
   Genes: adhE [b1241]

5. D-lactate dehydrogenase, EC 1.1.1.28
   D Lactate + NAD+ <-> H + Nicotinamide adenine dinucleotide reduced + Pyruvate  (cytosol)
   Genes: dld [b2133] or ldhA [b1380]

6. Pyruvate formate lyase, EC 2.3.1.54
   CoA + Pyruvate -> Acetyl CoA + Formate  (cytosol)
   Genes: (pflD [b3951] and pflC [b3952]) or tdcE [b3114] or (pflA [b0902] and pflB [b0903])

7. Formate-hydrogen lyase
   Formate + H -> CO2 + H2  (cytosol)
   Genes: fdhF [b4079] and (hycG [b2719] and hycF [b2720] and hycE [b2721] and hycD [b2722] and hycC [b2723] and hycB [b2724])